Model Exported from COBRA Toolbox (hongzhonglu/yeast_GEM_multi_omics_analysis): Pyrimidine metabolism
Organism: Saccharomyces cerevisiae S288C
54 reactions and 29 genes.

reaction | equation | compartment | EC | gene rule | PMID
carbamoyl-phosphate synthase (glutamine-hydrolysing) | 2 ATP + bicarbonate + H2O + L-glutamine → 2 ADP + carbamoyl phosphate + 2 H+ + L-glutamate + phosphate | cytoplasm | - | URA2 and CPA2 and CPA1 | -
aspartate carbamoyltransferase | carbamoyl phosphate + L-aspartate → H+ + N-carbamoyl-L-aspartate + phosphate | cytoplasm | - | URA2 | -
dihydroorotase | (S)-dihydroorotate + H2O ⇌ H+ + N-carbamoyl-L-aspartate | cytoplasm | - | URA4 | -
dCMP deaminase | dCMP + H+ + H2O ⇌ ammonium + dUMP | cytoplasm | - | DCD1 | -
thymidylate synthase | 5,10-methylenetetrahydrofolate + dUMP → dihydrofolic acid + dTMP | cytoplasm | - | CDC21 | -
5'-nucleotidase (dTMP) | dTMP + H2O → phosphate + thymidine | cytoplasm | - | YGK1 or YBR242W | -
thymidine kinase (ATP:thymidine) | ATP + thymidine → ADP + dTMP + H+ | cytoplasm | - | - | -
5'-nucleotidase (dUMP) | dUMP + H2O → 2'-deoxyuridine + phosphate | cytoplasm | - | - | -
deoxyuridine kinase (ATP:deoxyuridine) | 2'-deoxyuridine + ATP → ADP + dUMP + H+ | cytoplasm | - | - | -
dihydoorotic acid dehydrogenase | (S)-dihydroorotate + fumarate → orotate + succinate | cytoplasm | - | URA1 | -
orotate phosphoribosyltransferase | diphosphate + orotidine 5'-(dihydrogen phosphate) ⇌ orotate + PRPP | cytoplasm | - | URA5 or URA10 | -
uracil phosphoribosyltransferase | PRPP + uracil → diphosphate + UMP | cytoplasm | - | FUR1 | -
UMP kinase | ATP + UMP → ADP + UDP | cytoplasm | - | URA6 | -
nucleoside diphosphatase | H2O + UDP → H+ + phosphate + UMP | cytoplasm | - | GDA1 | -
nucleoside diphosphate kinase | ATP + dTDP → ADP + dTTP | cytoplasm | - | YNK1 | -
nucleoside diphosphate kinase | ATP + dUDP ⇌ ADP + dUTP | cytoplasm | - | YNK1 | -
dUTP diphosphatase | dUTP + H2O → diphosphate + dUMP + H+ | cytoplasm | - | HAM1 or DUT1 | -
nucleoside-diphosphate kinase (ATP:UDP) | ATP + UDP → ADP + UTP | cytoplasm | - | YNK1 | -
CTP synthase (glutamine) | ATP + H2O + L-glutamine + UTP → ADP + CTP + 2 H+ + L-glutamate + phosphate | cytoplasm | - | URA7 or URA8 | -
ribonucleoside-triphosphate reductase (CTP) | CTP + H+ + TRX1 → dCTP + H2O + TRX1 disulphide | cytoplasm | - | TRX2 | -
CTP synthase (NH3) | ammonium + ATP + UTP → ADP + CTP + 2 H+ + phosphate | cytoplasm | - | URA7 or URA8 | -
ribonucleoside-triphosphate reductase (UTP) | H+ + UTP + TRX1 → dUTP + H2O + TRX1 disulphide | cytoplasm | - | TRX2 | -
orotidine-5'-phosphate decarboxylase | H+ + orotidine 5'-(dihydrogen phosphate) → CO2 + UMP | cytoplasm | - | URA3 | -
ribonucleotide reductase | CDP + H+ + TRX1 → dCDP + H2O + TRX1 disulphide | cytoplasm | - | RNR1 or RNR4 or RNR3 or RNR2 | -
5'-nucleotidase (dCMP) | dCMP + H2O → deoxycytidine + phosphate | cytoplasm | - | YGK1 or YBR242W | -
CMP nucleosidase | CMP + H2O → cytosine + ribose-5-phosphate | cytoplasm | - | - | -
cytosine deaminase | cytosine + H+ + H2O → ammonium + uracil | cytoplasm | - | FCY1 | -
pyrimidine-nucleoside phosphorylase (uracil) | phosphate + uridine ⇌ alpha-D-ribose 1-phosphate(2-) + uracil | cytoplasm | - | - | -
cytidylate kinase (CMP) | ATP + CMP → ADP + CDP | cytoplasm | - | URA6 | -
nucleoside diphosphate kinase | ATP + CDP → ADP + CTP | cytoplasm | - | YNK1 | -
ribonucleotide reductase | CDP + H+ + TRX1 → dCDP + H2O + TRX1 disulphide | cytoplasm | - | RNR1 or RNR4 or RNR3 or RNR2 | -
nucleoside diphosphate kinase | ATP + dCDP → ADP + dCTP | cytoplasm | - | YNK1 | -
cytidylate kinase (dCMP) | ATP + dCMP ⇌ ADP + dCDP | cytoplasm | - | URA6 | -
alkaline phosphatase | H2O + uridine 2'-phosphate → phosphate + uridine | cytoplasm | - | - | -
uridine kinase (ATP:uridine) | ATP + uridine → ADP + H+ + UMP | cytoplasm | - | DAS2 or URK1 | -
uridine kinase (GTP:uridine) | GTP + uridine → GDP + H+ + UMP | cytoplasm | - | DAS2 or URK1 | -
uridine hydrolase | H2O + uridine → D-ribose + uracil | cytoplasm | - | URH1 | -
Uridine 3'-monophosphate phosphohydrolase | H2O + 3'-UMP → phosphate + uridine | cytoplasm | - | - | -
alkaline phosphatase | H2O + cytidine 2'-phosphate → cytidine + phosphate | cytoplasm | - | - | -
cytidine kinase (GTP) | cytidine + GTP → CMP + GDP + H+ | cytoplasm | - | URK1 | -
cytidine kinase (ATP) | ATP + cytidine → ADP + CMP + H+ | cytoplasm | - | URK1 or DAS2 | -
cytidine nucleosidase | cytidine + H2O → cytosine + D-ribose | cytoplasm | - | URH1 | -
deoxynucleotide 3'-phosphatase | H2O + thymidine 3'-monophosphate → phosphate + thymidine | cytoplasm | - | - | -
nucleotide-specific phosphatase (thymidine 5'-monophosphate) | H2O + thymidine 5'-monophosphate → phosphate + thymidine | cytoplasm | - | - | -
5-methylcytosine deaminase | H+ + H2O + 5-methylcytosine → ammonium + thymine | cytoplasm | - | FCY1 | -
nucleoside diphosphate kinase | ATP + CDP → ADP + CTP | cytoplasm | - | YNK1 | -
nucleoside diphosphate kinase | ATP + dADP → ADP + dATP | cytoplasm | - | YNK1 | -
nucleoside diphosphate kinase | ATP + dCDP → ADP + dCTP | cytoplasm | - | YNK1 | -
nucleoside diphosphate kinase | ATP + dGDP → ADP + dGTP | cytoplasm | - | YNK1 | -
nucleoside diphosphate kinase | ATP + dTDP → ADP + dTTP | cytoplasm | - | YNK1 | -
nucleoside diphosphate kinase | ATP + GDP → ADP + GTP | cytoplasm | - | YNK1 | -
nucleoside diphosphate kinase | ATP + IDP → ADP + ITP | cytoplasm | - | YNK1 | -
nucleoside diphosphate kinase | ATP + dIDP ⇌ ADP + dITP | cytoplasm | - | YNK1 | -
nucleoside diphosphate kinase | ATP + dUDP ⇌ ADP + dUTP | cytoplasm | - | YNK1 | -